JX_bin_16_pep (JianfengLiu1/Biohydrogen_GEMs_iMeta): Energy Metabolism
Organism: an organism or community that the file does not name
3 reactions and 9 genes.
The model file names no subsystems; reactions are grouped by the subsystem or pathway that their identifiers have in BiGG, VMH, KEGG or MetaCyc, so a group may be only a fragment of its pathway.

1. Menaquinone:FAD oxidoreductase
   FADH2 + Menaquinone 8 -> FAD + Menaquinol 8  (cytosol)
   Genes: JX_bin_16_GM000014 or JX_bin_16_GM001239 or (JX_bin_16_GM000014 and JX_bin_16_GM001239) or (JX_bin_16_GM000616 and JX_bin_16_GM001238) or (JX_bin_16_GM000616 and JX_bin_16_GM001238 and JX_bin_16_GM001239)

2. Formate Dehydrogenase (menaquinone-8) (periplasm) 2 protons, EC 1.2.2.1
   Formate [periplasm] + 3 H+ [cytosol] + Menaquinone 8 [cytosol] -> CO2 [periplasm] + 2 H+ [periplasm] + Menaquinol 8 [cytosol]
   Genes: JX_bin_16_GM000222 and JX_bin_16_GM001327

3. Hydrogenase (menaquinone8: 2 protons)
   Hydrogen [cytosol] + 2 H+ [cytosol] + Menaquinone 8 [cytosol] -> 2 H+ [extracellular space] + Menaquinol 8 [cytosol]
   Genes: JX_bin_16_GM000694 and JX_bin_16_GM001259 and JX_bin_16_GM001260

Genes: JX_bin_16_GM000014, JX_bin_16_GM001239, JX_bin_16_GM000616, JX_bin_16_GM001238, JX_bin_16_GM000222, JX_bin_16_GM001327, JX_bin_16_GM000694, JX_bin_16_GM001259, JX_bin_16_GM001260